Pentose phosphate pathway in Levilactobacillus brevis
Subsystem of Lactobacillus brevis strain NPS-QW-145 (Tjmoutinho/Lactobacillus), a genome-scale metabolic model of Levilactobacillus brevis. It holds 16 reactions and 25 genes.
The model file names no subsystems; reactions are grouped by the subsystem or pathway that their identifiers have in BiGG, VMH, KEGG or MetaCyc, so a group may be only a fragment of its pathway.

- ATP + D-Ribose <=> ADP + H+ + ribose-5-phosphate in the cytosol. ATP:D-ribose 5-phosphotransferase (EC 2.7.1.15), encoded by 1580__SBML_DOTBSBML_DOT__peg_._174 or 1580__SBML_DOTBSBML_DOT__peg_._1769.
- ATP + ribose-5-phosphate <=> AMP + H+ + PRPP in the cytosol. ATP:D-ribose-5-phosphate diphosphotransferase (EC 2.7.6.1), encoded by 1580__SBML_DOTBSBML_DOT__peg_._1778 or 1580__SBML_DOTBSBML_DOT__peg_._796.
- Glyceraldehyde3-phosphate + Sedoheptulose7-phosphate <=> ribose-5-phosphate + D-Xylulose5-phosphate in the cytosol. Sedoheptulose-7-phosphate:D-glyceraldehyde-3-phosphate glycolaldehyde transferase (EC 2.2.1.1), encoded by 1580__SBML_DOTBSBML_DOT__peg_._1768 or 1580__SBML_DOTBSBML_DOT__peg_._1847.
- Ribose 1-phosphate <=> ribose-5-phosphate in the cytosol. D-Ribose 1,5-phosphomutase (EC 5.4.2.2, 5.4.2.7), encoded by (1580__SBML_DOTBSBML_DOT__peg_._1928 or 1580__SBML_DOTBSBML_DOT__peg_._2442) or (1580__SBML_DOTBSBML_DOT__peg_._1869 or 1580__SBML_DOTBSBML_DOT__peg_._2287).
- D-Ribulose5-phosphate <=> D-Xylulose5-phosphate in the cytosol. D-Ribulose-5-phosphate 3-epimerase (EC 5.1.3.1), encoded by 1580__SBML_DOTBSBML_DOT__peg_._1322 or (1580__SBML_DOTBSBML_DOT__peg_._1978 or 1580__SBML_DOTBSBML_DOT__peg_._1995).
- Phosphate + D-Xylulose5-phosphate => H2O + Glyceraldehyde3-phosphate + Acetylphosphate in the cytosol. D-Xylulose 5-phosphate D-glyceraldehyde-3-phosphate-lyase (adding phosphate; acetyl-phosphate-forming) (EC 4.1.2.22, 4.1.2.9), encoded by 1580__SBML_DOTBSBML_DOT__peg_._801.
- 2-Keto-3-deoxy-6-phosphogluconate <=> Pyruvate + Glyceraldehyde3-phosphate in the cytosol. 2-dehydro-3-deoxy-D-gluconate-6-phosphate D-glyceraldehyde-3-phosphate-lyase (EC 4.1.2.-, 4.1.2.14), encoded by 1580__SBML_DOTBSBML_DOT__peg_._636 and 1580__SBML_DOTBSBML_DOT__peg_._636.
- Glyceraldehyde3-phosphate + Sedoheptulose7-phosphate <=> D-fructose-6-phosphate + D-Erythrose4-phosphate in the cytosol. sedoheptulose-7-phosphate:D-glyceraldehyde-3-phosphate glyceronetransferase (EC 2.2.1.2), encoded by 1580__SBML_DOTBSBML_DOT__peg_._1545.
- deoxyribose-5-phosphate <=> Acetaldehyde + Glyceraldehyde3-phosphate in the cytosol. 2-deoxy-D-ribose-5-phosphate acetaldehyde-lyase (D-glyceraldehyde-3-phosphate-forming) (EC 4.1.2.4), encoded by 1580__SBML_DOTBSBML_DOT__peg_._1929.
- ATP + 2-keto-3-deoxygluconate <=> ADP + H+ + 2-Keto-3-deoxy-6-phosphogluconate in the cytosol. ATP:2-dehydro-3-deoxy-D-gluconate 6-phosphotransferase (EC 2.7.1.178, 2.7.1.45), encoded by 1580__SBML_DOTBSBML_DOT__peg_._2296 or 1580__SBML_DOTBSBML_DOT__peg_._2469.
- deoxyribose-1-phosphate <=> deoxyribose-5-phosphate in the cytosol. 2-Deoxy-D-ribose 1-phosphate 1,5-phosphomutase (EC 5.4.2.7), encoded by 1580__SBML_DOTBSBML_DOT__peg_._1928 or 1580__SBML_DOTBSBML_DOT__peg_._2442.
- ADP + H+ + deoxyribose-5-phosphate <=> ATP + Thyminose in the cytosol. Deoxyribokinase (EC 2.7.1.15), encoded by 1580__SBML_DOTBSBML_DOT__peg_._174 or 1580__SBML_DOTBSBML_DOT__peg_._1769.
- ATP + GLCN <=> ADP + H+ + 6-Phospho-D-gluconate in the cytosol. ATP:D-Gluconate 6-phosphotransferase (EC 2.7.1.12), encoded by (1580__SBML_DOTBSBML_DOT__peg_._1919 or 1580__SBML_DOTBSBML_DOT__peg_._436) or (1580__SBML_DOTBSBML_DOT__peg_._1919 or 1580__SBML_DOTBSBML_DOT__peg_._436).
- NADP + 6-Phospho-D-gluconate => NADPH + CO2 + D-Ribulose5-phosphate in the cytosol. 6-Phospho-D-gluconate:NADP+ 2-oxidoreductase (decarboxylating) (EC 1.1.1.351, 1.1.1.44), encoded by 1580__SBML_DOTBSBML_DOT__peg_._378 or 1580__SBML_DOTBSBML_DOT__peg_._438.
- NADP + beta-D-Glucose 6-phosphate <=> NADPH + H+ + 6-phospho-D-glucono-1-5-lactone in the cytosol. beta-D-Glucose-6-phosphate:NADP+ 1-oxoreductase (EC 1.1.1.49), encoded by 1580__SBML_DOTBSBML_DOT__peg_._382.
- H2O + 6-phospho-D-glucono-1-5-lactone => H+ + 6-Phospho-D-gluconate in the cytosol. 6-Phospho-D-glucono-1,5-lactone lactonohydrolase (EC 3.1.1.31), encoded by 1580__SBML_DOTBSBML_DOT__peg_._2240.